# beta-Alanine metabolism - Arthrobacter sp. EM1
KEGG pathway arte00410
Organism: Arthrobacter sp. EM1 (Prokaryotes > Bacteria > Actinomycetota > Arthrobacter)
Projected from a reference pathway through KEGG orthologs, so not all of it need apply to this organism.
Only part of this genome's gene assignments is listed here.
Class: Metabolism > Metabolism of other amino acids

Reactions:
* 3-Oxopropanoate => Acetyl-CoA. 3-Oxopropanoate + CoA + NAD+ <=> Acetyl-CoA + CO2 + NADH + H+ (R00705, EC 1.2.1.18, 1.2.1.27). Catalysed by malonate-semialdehyde dehydrogenase (acetylating) / methylmalonate-semialdehyde dehydrogenase: QI450_03775.
* 3-Oxopropanoate => Acetyl-CoA. 3-Oxopropanoate + CoA + NADP+ <=> Acetyl-CoA + CO2 + NADPH + H+ (R00706, EC 1.2.1.18). Catalysed by malonate-semialdehyde dehydrogenase (acetylating) / methylmalonate-semialdehyde dehydrogenase: QI450_03775.
* beta-Alanine <=> 3-Oxopropanoate. beta-Alanine + 2-Oxoglutarate <=> 3-Oxopropanoate + L-Glutamate (R00908, EC 2.6.1.19). Catalysed by 4-aminobutyrate aminotransferase / (S)-3-amino-2-methylpropionate transaminase / 5-aminovalerate transaminase: gabT (QI450_13130).
* beta-Alanine => Pantothenate. ATP + (R)-Pantoate + beta-Alanine <=> AMP + Diphosphate + Pantothenate (R02473, EC 6.3.2.1). Catalysed by pantoate--beta-alanine ligase: panC (QI450_17295).
